Methylacidiphylum fumariolicum Pic - GEMv1.0.2 (cristalzucsd/Methylacidiphilum_fumariolicum): Glycine, serine and threonine metabolism
Organism: an organism or community that the file does not name
3 reactions and 1 gene.
The model file names no subsystems; reactions are grouped by the subsystem or pathway that their identifiers have in BiGG, VMH, KEGG or MetaCyc, so a group may be only a fragment of its pathway.

- glycine betaine + L-homocysteine ⇌ N,N-dimethylglycine + L-methionine in the cytosol. Betaine-homocysteine S-methyltransferase (EC 2.1.1.5), encoded by KZZ20_RS03580. Rhea 22337; KEGG R02821; MetaNetX MNXR96250.
- L-serine → H2O + 2-aminoprop-2-enoate in the cytosol. L-serine deaminase, no gene assigned. Rhea 40664; KEGG R00590; MetaNetX MNXR104344.
- H2O + 2-aminoprop-2-enoate ⇌ ammonium + pyruvate in the cytosol. 2-iminobutanoate/2-iminopropanoate deaminase (EC 3.5.99.10), no gene assigned. Rhea 40672.0; KEGG R11099; MetaNetX MNXR114399.